A KEGG organism pathway
Organism: Petrimonas mucosa (Prokaryotes > Bacteria > Bacteroidota > Petrimonas) (part 1 of 6)
Derived from the reference map by orthology, which does not show that the pathway is active here.

Reaction sequence 1
1. Acetyl-[acyl-carrier protein] + Malonyl-[acyl-carrier protein] <=> Acetoacetyl-[acp]. Acetyl-[acyl-carrier protein] + Malonyl-[acyl-carrier protein] <=> Acetoacetyl-[acp] + CO2 + Acyl-carrier protein (R04355, EC 2.3.1.179). Catalysed by 3-oxoacyl-[acyl-carrier-protein] synthase II: fabF (ING2E5A_0689).
2. Acetoacetyl-[acp] <=> (3R)-3-Hydroxybutanoyl-[acyl-carrier protein]. (3R)-3-Hydroxybutanoyl-[acyl-carrier protein] + NADP+ <=> Acetoacetyl-[acp] + NADPH + H+ (R04533, EC 1.1.1.100). Catalysed by 3-oxoacyl-[acyl-carrier protein] reductase: fabG (ING2E5A_1743), ywfH (ING2E5A_2338).
3. (3R)-3-Hydroxybutanoyl-[acyl-carrier protein] <=> But-2-enoyl-[acyl-carrier protein]. (3R)-3-Hydroxybutanoyl-[acyl-carrier protein] <=> But-2-enoyl-[acyl-carrier protein] + H2O (R04428, EC 4.2.1.59). Catalysed by UDP-3-O-[3-hydroxymyristoyl] N-acetylglucosamine deacetylase / 3-hydroxyacyl-[acyl-carrier-protein] dehydratase: lpxC_fabZ (ING2E5A_1122).
4. But-2-enoyl-[acyl-carrier protein] <=> Butyryl-[acp]. Butyryl-[acp] + NAD+ <=> But-2-enoyl-[acyl-carrier protein] + NADH + H+ (R04429, EC 1.3.1.9). Catalysed by enoyl-[acyl-carrier protein] reductase I: fabI2 (ING2E5A_0316); enoyl-[acyl-carrier protein] reductase II: ING2E5A_0698. Alternatively: Butyryl-[acp] + NADP+ <=> But-2-enoyl-[acyl-carrier protein] + NADPH + H+ (R04430, EC 1.3.1.10). Catalysed by enoyl-[acyl-carrier protein] reductase I: fabI2.
5. Butyryl-[acp] + Malonyl-[acyl-carrier protein] <=> 3-Oxohexanoyl-[acp]. Butyryl-[acp] + Malonyl-[acyl-carrier protein] <=> 3-Oxohexanoyl-[acp] + CO2 + Acyl-carrier protein (R04952, EC 2.3.1.179). Catalysed by 3-oxoacyl-[acyl-carrier-protein] synthase II: fabF.
6. 3-Oxohexanoyl-[acp] <=> (3R)-3-Hydroxyhexanoyl-[acyl-carrier protein]. (3R)-3-Hydroxyhexanoyl-[acyl-carrier protein] + NADP+ <=> 3-Oxohexanoyl-[acp] + NADPH + H+ (R04953, EC 1.1.1.100). Catalysed by 3-oxoacyl-[acyl-carrier protein] reductase: fabG, ywfH.
7. (3R)-3-Hydroxyhexanoyl-[acyl-carrier protein] <=> trans-Hex-2-enoyl-[acp]. (3R)-3-Hydroxyhexanoyl-[acyl-carrier protein] <=> trans-Hex-2-enoyl-[acp] + H2O (R04954, EC 4.2.1.59). Catalysed by UDP-3-O-[3-hydroxymyristoyl] N-acetylglucosamine deacetylase / 3-hydroxyacyl-[acyl-carrier-protein] dehydratase: lpxC_fabZ.
8. trans-Hex-2-enoyl-[acp] <=> Hexanoyl-[acp]. Hexanoyl-[acp] + NAD+ <=> trans-Hex-2-enoyl-[acp] + NADH + H+ (R04955, EC 1.3.1.9). Catalysed by enoyl-[acyl-carrier protein] reductase I: fabI2; enoyl-[acyl-carrier protein] reductase II: ING2E5A_0698. Alternatively: Hexanoyl-[acp] + NADP+ <=> trans-Hex-2-enoyl-[acp] + NADPH + H+ (R04956, EC 1.3.1.10). Catalysed by enoyl-[acyl-carrier protein] reductase I: fabI2.
9. Hexanoyl-[acp] + Malonyl-[acyl-carrier protein] <=> 3-Oxooctanoyl-[acp]. Hexanoyl-[acp] + Malonyl-[acyl-carrier protein] <=> 3-Oxooctanoyl-[acp] + CO2 + Acyl-carrier protein (R04957, EC 2.3.1.179). Catalysed by 3-oxoacyl-[acyl-carrier-protein] synthase II: fabF.
10. 3-Oxooctanoyl-[acp] <=> (3R)-3-Hydroxyoctanoyl-[acyl-carrier protein]. (3R)-3-Hydroxyoctanoyl-[acyl-carrier protein] + NADP+ <=> 3-Oxooctanoyl-[acp] + NADPH + H+ (R04536, EC 1.1.1.100). Catalysed by 3-oxoacyl-[acyl-carrier protein] reductase: fabG, ywfH.
11. (3R)-3-Hydroxyoctanoyl-[acyl-carrier protein] <=> trans-Oct-2-enoyl-[acp]. (3R)-3-Hydroxyoctanoyl-[acyl-carrier protein] <=> trans-Oct-2-enoyl-[acp] + H2O (R04537, EC 4.2.1.59). Catalysed by UDP-3-O-[3-hydroxymyristoyl] N-acetylglucosamine deacetylase / 3-hydroxyacyl-[acyl-carrier-protein] dehydratase: lpxC_fabZ.
12. trans-Oct-2-enoyl-[acp] <=> Octanoyl-[acp]. Octanoyl-[acp] + NAD+ <=> trans-Oct-2-enoyl-[acp] + NADH + H+ (R04958, EC 1.3.1.9). Catalysed by enoyl-[acyl-carrier protein] reductase I: fabI2; enoyl-[acyl-carrier protein] reductase II: ING2E5A_0698. Alternatively: Octanoyl-[acp] + NADP+ <=> trans-Oct-2-enoyl-[acp] + NADPH + H+ (R04959, EC 1.3.1.10). Catalysed by enoyl-[acyl-carrier protein] reductase I: fabI2.
13. Octanoyl-[acp] + Malonyl-[acyl-carrier protein] <=> 3-Oxodecanoyl-[acp]. Octanoyl-[acp] + Malonyl-[acyl-carrier protein] <=> 3-Oxodecanoyl-[acp] + CO2 + Acyl-carrier protein (R04960, EC 2.3.1.179). Catalysed by 3-oxoacyl-[acyl-carrier-protein] synthase II: fabF.
14. 3-Oxodecanoyl-[acp] <=> (3R)-3-Hydroxydecanoyl-[acyl-carrier protein]. (3R)-3-Hydroxydecanoyl-[acyl-carrier protein] + NADP+ <=> 3-Oxodecanoyl-[acp] + NADPH (R04534, EC 1.1.1.100). Catalysed by 3-oxoacyl-[acyl-carrier protein] reductase: fabG, ywfH.
15. (3R)-3-Hydroxydecanoyl-[acyl-carrier protein] <=> trans-Dec-2-enoyl-[acp]. (3R)-3-Hydroxydecanoyl-[acyl-carrier protein] <=> trans-Dec-2-enoyl-[acp] + H2O (R04535, EC 4.2.1.59). Catalysed by UDP-3-O-[3-hydroxymyristoyl] N-acetylglucosamine deacetylase / 3-hydroxyacyl-[acyl-carrier-protein] dehydratase: lpxC_fabZ.
16. trans-Dec-2-enoyl-[acp] <=> Decanoyl-[acp]. Decanoyl-[acp] + NAD+ <=> trans-Dec-2-enoyl-[acp] + NADH + H+ (R04961, EC 1.3.1.9). Catalysed by enoyl-[acyl-carrier protein] reductase I: fabI2; enoyl-[acyl-carrier protein] reductase II: ING2E5A_0698. Alternatively: Decanoyl-[acp] + NADP+ <=> trans-Dec-2-enoyl-[acp] + NADPH + H+ (R04962, EC 1.3.1.10). Catalysed by enoyl-[acyl-carrier protein] reductase I: fabI2.
17. Decanoyl-[acp] + Malonyl-[acyl-carrier protein] <=> 3-Oxododecanoyl-[acp]. Decanoyl-[acp] + Malonyl-[acyl-carrier protein] <=> 3-Oxododecanoyl-[acp] + CO2 + Acyl-carrier protein (R04963, EC 2.3.1.179). Catalysed by 3-oxoacyl-[acyl-carrier-protein] synthase II: fabF.
18. 3-Oxododecanoyl-[acp] <=> (3R)-3-Hydroxydodecanoyl-[acyl-carrier protein]. (3R)-3-Hydroxydodecanoyl-[acyl-carrier protein] + NADP+ <=> 3-Oxododecanoyl-[acp] + NADPH + H+ (R04964, EC 1.1.1.100). Catalysed by 3-oxoacyl-[acyl-carrier protein] reductase: fabG, ywfH.
19. (3R)-3-Hydroxydodecanoyl-[acyl-carrier protein] <=> trans-Dodec-2-enoyl-[acp]. (3R)-3-Hydroxydodecanoyl-[acyl-carrier protein] <=> trans-Dodec-2-enoyl-[acp] + H2O (R04965, EC 4.2.1.59). Catalysed by UDP-3-O-[3-hydroxymyristoyl] N-acetylglucosamine deacetylase / 3-hydroxyacyl-[acyl-carrier-protein] dehydratase: lpxC_fabZ.
20. trans-Dodec-2-enoyl-[acp] <=> Dodecanoyl-[acyl-carrier protein]. Dodecanoyl-[acyl-carrier protein] + NAD+ <=> trans-Dodec-2-enoyl-[acp] + NADH + H+ (R04724, EC 1.3.1.9). Catalysed by enoyl-[acyl-carrier protein] reductase I: fabI2; enoyl-[acyl-carrier protein] reductase II: ING2E5A_0698. Alternatively: Dodecanoyl-[acyl-carrier protein] + NADP+ <=> trans-Dodec-2-enoyl-[acp] + NADPH + H+ (R04725, EC 1.3.1.10). Catalysed by enoyl-[acyl-carrier protein] reductase I: fabI2.
21. Dodecanoyl-[acyl-carrier protein] + Malonyl-[acyl-carrier protein] <=> 3-Oxotetradecanoyl-[acp]. Dodecanoyl-[acyl-carrier protein] + Malonyl-[acyl-carrier protein] <=> 3-Oxotetradecanoyl-[acp] + CO2 + Acyl-carrier protein (R04726, EC 2.3.1.179). Catalysed by 3-oxoacyl-[acyl-carrier-protein] synthase II: fabF.
22. 3-Oxotetradecanoyl-[acp] <=> (3R)-3-Hydroxytetradecanoyl-[acyl-carrier protein]. (3R)-3-Hydroxytetradecanoyl-[acyl-carrier protein] + NADP+ <=> 3-Oxotetradecanoyl-[acp] + NADPH + H+ (R04566, EC 1.1.1.100). Catalysed by 3-oxoacyl-[acyl-carrier protein] reductase: fabG, ywfH.
23. (3R)-3-Hydroxytetradecanoyl-[acyl-carrier protein] <=> trans-Tetradec-2-enoyl-[acp]. (3R)-3-Hydroxytetradecanoyl-[acyl-carrier protein] <=> trans-Tetradec-2-enoyl-[acp] + H2O (R04568, EC 4.2.1.59). Catalysed by UDP-3-O-[3-hydroxymyristoyl] N-acetylglucosamine deacetylase / 3-hydroxyacyl-[acyl-carrier-protein] dehydratase: lpxC_fabZ.
24. trans-Tetradec-2-enoyl-[acp] <=> Tetradecanoyl-[acp]. Tetradecanoyl-[acp] + NAD+ <=> trans-Tetradec-2-enoyl-[acp] + NADH + H+ (R04966, EC 1.3.1.9). Catalysed by enoyl-[acyl-carrier protein] reductase I: fabI2; enoyl-[acyl-carrier protein] reductase II: ING2E5A_0698. Alternatively: Tetradecanoyl-[acp] + NADP+ <=> trans-Tetradec-2-enoyl-[acp] + NADPH + H+ (R04967, EC 1.3.1.10). Catalysed by enoyl-[acyl-carrier protein] reductase I: fabI2.
25. Tetradecanoyl-[acp] + Malonyl-[acyl-carrier protein] <=> 3-Oxohexadecanoyl-[acp]. Tetradecanoyl-[acp] + Malonyl-[acyl-carrier protein] <=> 3-Oxohexadecanoyl-[acp] + CO2 + Acyl-carrier protein (R04968, EC 2.3.1.179). Catalysed by 3-oxoacyl-[acyl-carrier-protein] synthase II: fabF.
26. 3-Oxohexadecanoyl-[acp] <=> (3R)-3-Hydroxypalmitoyl-[acyl-carrier protein]. (3R)-3-Hydroxypalmitoyl-[acyl-carrier protein] + NADP+ <=> 3-Oxohexadecanoyl-[acp] + NADPH + H+ (R04543, EC 1.1.1.100). Catalysed by 3-oxoacyl-[acyl-carrier protein] reductase: fabG, ywfH.
27. (3R)-3-Hydroxypalmitoyl-[acyl-carrier protein] <=> trans-Hexadec-2-enoyl-[acp]. (3R)-3-Hydroxypalmitoyl-[acyl-carrier protein] <=> trans-Hexadec-2-enoyl-[acp] + H2O (R04544, EC 4.2.1.59). Catalysed by UDP-3-O-[3-hydroxymyristoyl] N-acetylglucosamine deacetylase / 3-hydroxyacyl-[acyl-carrier-protein] dehydratase: lpxC_fabZ.
28. trans-Hexadec-2-enoyl-[acp] <=> Hexadecanoyl-[acp]. Hexadecanoyl-[acp] + NAD+ <=> trans-Hexadec-2-enoyl-[acp] + NADH + H+ (R04969, EC 1.3.1.9). Catalysed by enoyl-[acyl-carrier protein] reductase I: fabI2; enoyl-[acyl-carrier protein] reductase II: ING2E5A_0698. Alternatively: Hexadecanoyl-[acp] + NADP+ <=> trans-Hexadec-2-enoyl-[acp] + NADPH + H+ (R04970, EC 1.3.1.10). Catalysed by enoyl-[acyl-carrier protein] reductase I: fabI2.

Reaction sequence 2
1. Acetyl-CoA + Oxaloacetate <=> Citrate. Citrate + CoA <=> Acetyl-CoA + H2O + Oxaloacetate (R00351, EC 2.3.3.1, 2.3.3.5). Catalysed by citrate synthase: gltA (ING2E5A_1114).
2. Citrate <=> Isocitrate. Citrate <=> cis-Aconitate + H2O (R01325, EC 4.2.1.3). Catalysed by aconitate hydratase: ACO2 (ING2E5A_1112). Then: Isocitrate <=> cis-Aconitate + H2O (R01900, EC 4.2.1.3). Catalysed by aconitate hydratase: ACO2. Alternatively: Citrate <=> Isocitrate (R01324, EC 4.2.1.3). Catalysed by aconitate hydratase: ACO2.
3. Isocitrate <=> 2-Oxoglutarate. Isocitrate + NADP+ <=> Oxalosuccinate + NADPH + H+ (R01899, EC 1.1.1.42). Catalysed by isocitrate dehydrogenase: icd1 (ING2E5A_1113), icd3 (ING2E5A_1115). Then: Oxalosuccinate <=> 2-Oxoglutarate + CO2 (R00268, EC 1.1.1.42). Catalysed by isocitrate dehydrogenase: icd1, icd3. Alternatively: Isocitrate + NADP+ <=> 2-Oxoglutarate + CO2 + NADPH + H+ (R00267, EC 1.1.1.42). Catalysed by isocitrate dehydrogenase: icd1, icd3.
4. 2-Oxoglutarate + Enzyme N6-(lipoyl)lysine => [Dihydrolipoyllysine-residue succinyltransferase] S-succinyldihydrolipoyllysine. 2-Oxoglutarate + Thiamin diphosphate <=> 3-Carboxy-1-hydroxypropyl-ThPP + CO2 (R00621, EC 1.2.4.2). Catalysed by 2-oxoglutarate dehydrogenase E1 component: sucA (ING2E5A_1055). Then: 3-Carboxy-1-hydroxypropyl-ThPP + Enzyme N6-(lipoyl)lysine <=> [Dihydrolipoyllysine-residue succinyltransferase] S-succinyldihydrolipoyllysine + Thiamin diphosphate (R03316, EC 1.2.4.2). Catalysed by 2-oxoglutarate dehydrogenase E1 component: sucA. Alternatively: 2-Oxoglutarate + Enzyme N6-(lipoyl)lysine <=> [Dihydrolipoyllysine-residue succinyltransferase] S-succinyldihydrolipoyllysine + CO2 (R01700, EC 1.2.4.2). Catalysed by 2-oxoglutarate dehydrogenase E1 component: sucA.
5. [Dihydrolipoyllysine-residue succinyltransferase] S-succinyldihydrolipoyllysine => Succinyl-CoA + Enzyme N6-(dihydrolipoyl)lysine. Succinyl-CoA + Enzyme N6-(dihydrolipoyl)lysine <=> CoA + [Dihydrolipoyllysine-residue succinyltransferase] S-succinyldihydrolipoyllysine (R02570, EC 2.3.1.61). Catalysed by 2-oxoglutarate dehydrogenase E2 component (dihydrolipoamide succinyltransferase): sucB (ING2E5A_1054).
6. Enzyme N6-(dihydrolipoyl)lysine <=> Enzyme N6-(lipoyl)lysine. Enzyme N6-(dihydrolipoyl)lysine + NAD+ <=> Enzyme N6-(lipoyl)lysine + NADH + H+ (R07618, EC 1.8.1.4). Catalysed by dihydrolipoyl dehydrogenase: pdhD1 (ING2E5A_1159), lpdA (ING2E5A_1266), acoL (ING2E5A_1492), pdhD3 (ING2E5A_1803).
Alternative to steps 4-5: 2-Oxoglutarate <=> Succinyl-CoA. 2 Reduced ferredoxin + Succinyl-CoA + CO2 + 2 H+ <=> 2 Oxidized ferredoxin + 2-Oxoglutarate + CoA (R01197, EC 1.2.7.11, 1.2.7.3). Catalysed by 2-oxoglutarate/2-oxoacid ferredoxin oxidoreductase subunit alpha: vorB (ING2E5A_0962), korA (ING2E5A_1057); 2-oxoglutarate/2-oxoacid ferredoxin oxidoreductase subunit beta: vorA1 (ING2E5A_0963), korB (ING2E5A_1056); 2-oxoglutarate ferredoxin oxidoreductase subunit delta: ING2E5A_0961; 2-oxoglutarate ferredoxin oxidoreductase subunit gamma: vorA3 (ING2E5A_0964).
7. Succinyl-CoA <=> Succinate. ATP + Succinate + CoA <=> ADP + Orthophosphate + Succinyl-CoA (R00405, EC 6.2.1.5). Catalysed by succinyl-CoA synthetase alpha subunit: sucD (ING2E5A_0952); succinyl-CoA synthetase beta subunit: sucC (ING2E5A_0953).
8. Succinate <=> Fumarate. Quinone + Succinate <=> Hydroquinone + Fumarate (R02164, EC 1.3.5.1). Catalysed by succinate dehydrogenase flavoprotein subunit: sdhA (ING2E5A_3032); succinate dehydrogenase iron-sulfur subunit: ING2E5A_3033; succinate dehydrogenase cytochrome b subunit: ING2E5A_3031.
9. Fumarate <=> (S)-Malate. (S)-Malate <=> Fumarate + H2O (R01082, EC 4.2.1.2). Catalysed by fumarate hydratase, class I: fumA (ING2E5A_0662).
10. (S)-Malate <=> Oxaloacetate. (S)-Malate + NAD+ <=> Oxaloacetate + NADH + H+ (R00342, EC 1.1.1.37). Catalysed by malate dehydrogenase: mdh (ING2E5A_2725).

Reaction sequence 3 (genes listed for only part of it)
1. GTP <=> Formamidopyrimidine nucleoside triphosphate. GTP + H2O <=> Formamidopyrimidine nucleoside triphosphate (R00428, EC 3.5.4.16). Catalysed by GTP cyclohydrolase IA: folE (ING2E5A_2779).
2. Formamidopyrimidine nucleoside triphosphate <=> 2,5-Diaminopyrimidine nucleoside triphosphate. Formamidopyrimidine nucleoside triphosphate + H2O <=> 2,5-Diaminopyrimidine nucleoside triphosphate + Formate (R05046, EC 3.5.4.16). Catalysed by GTP cyclohydrolase IA: folE.
3. 2,5-Diaminopyrimidine nucleoside triphosphate <=> 2,5-Diamino-6-(5'-triphosphoryl-3',4'-trihydroxy-2'-oxopentyl)-amino-4-oxopyrimidine (R05048, EC 3.5.4.16). Catalysed by GTP cyclohydrolase IA: folE.
4. 2,5-Diamino-6-(5'-triphosphoryl-3',4'-trihydroxy-2'-oxopentyl)-amino-4-oxopyrimidine <=> 7,8-Dihydroneopterin 3'-triphosphate. 7,8-Dihydroneopterin 3'-triphosphate + H2O <=> 2,5-Diamino-6-(5'-triphosphoryl-3',4'-trihydroxy-2'-oxopentyl)-amino-4-oxopyrimidine (R04639, EC 3.5.4.16). Catalysed by GTP cyclohydrolase IA: folE.
5. 7,8-Dihydroneopterin 3'-triphosphate <=> Dihydroneopterin phosphate. Reaction R04638. No gene is listed for this step.
6. Dihydroneopterin phosphate <=> 7,8-Dihydroneopterin. Reaction R04621. No gene is listed for this step.
Alternative to steps 5-6: 7,8-Dihydroneopterin 3'-triphosphate <=> 7,8-Dihydroneopterin. 7,8-Dihydroneopterin 3'-triphosphate + 3 H2O <=> 7,8-Dihydroneopterin + 3 Orthophosphate (R04620, EC 3.1.3.1). Catalysed by alkaline phosphatase: phoB1 (ING2E5A_0694), phoA1 (ING2E5A_0862), phoB5 (ING2E5A_1343).
7. 7,8-Dihydroneopterin <=> 6-(Hydroxymethyl)-7,8-dihydropterin. 7,8-Dihydroneopterin <=> Glycolaldehyde + 6-(Hydroxymethyl)-7,8-dihydropterin (R03504, EC 4.1.2.25). Catalysed by 7,8-dihydroneopterin aldolase/epimerase/oxygenase: folB (ING2E5A_1289).
8. 6-(Hydroxymethyl)-7,8-dihydropterin <=> 6-Hydroxymethyl-7,8-dihydropterin diphosphate. ATP + 6-(Hydroxymethyl)-7,8-dihydropterin <=> AMP + 6-Hydroxymethyl-7,8-dihydropterin diphosphate (R03503, EC 2.7.6.3). Catalysed by 2-amino-4-hydroxy-6-hydroxymethyldihydropteridine diphosphokinase: ING2E5A_1716, fol1 (ING2E5A_1875).
9. From the product of step 7: 6-(Hydroxymethyl)-7,8-dihydropterin <=> Dihydropteroate. 6-(Hydroxymethyl)-7,8-dihydropterin + 4-Aminobenzoate <=> Dihydropteroate + H2O (R03066, EC 2.5.1.15). Catalysed by dihydropteroate synthase: folP (ING2E5A_3068).
10. From the product of step 8: 6-Hydroxymethyl-7,8-dihydropterin diphosphate <=> Dihydropteroate. 6-Hydroxymethyl-7,8-dihydropterin diphosphate + 4-Aminobenzoate <=> Diphosphate + Dihydropteroate (R03067, EC 2.5.1.15). Catalysed by dihydropteroate synthase: folP.
11. Dihydropteroate <=> Dihydrofolate. ATP + Dihydropteroate + L-Glutamate <=> ADP + Orthophosphate + Dihydrofolate (R02237, EC 6.3.2.12, 6.3.2.17). Catalysed by dihydrofolate synthase / folylpolyglutamate synthase: folC (ING2E5A_1810).
12. Dihydrofolate <=> Tetrahydrofolate. Tetrahydrofolate + NAD+ <=> Dihydrofolate + NADH + H+ (R00936, EC 1.5.1.3). Catalysed by dihydrofolate reductase: dfrA (ING2E5A_1813). Alternatively: Tetrahydrofolate + NADP+ <=> Dihydrofolate + NADPH + H+ (R00939, EC 1.5.1.3). Catalysed by dihydrofolate reductase: dfrA.

Reaction sequence 4
1. Pyruvate <=> (S)-2-Acetolactate. (S)-2-Acetolactate + CO2 <=> 2 Pyruvate (R00226, EC 2.2.1.6). Catalysed by acetolactate synthase I/II/III large subunit: ilvB (ING2E5A_2807); acetolactate synthase I/III small subunit: ilvH (ING2E5A_2808).
2. (S)-2-Acetolactate <=> 3-Hydroxy-3-methyl-2-oxobutanoic acid (R05071, EC 1.1.1.86). Catalysed by ketol-acid reductoisomerase: ilv-2 (ING2E5A_2809).
3. 3-Hydroxy-3-methyl-2-oxobutanoic acid => (R)-2,3-Dihydroxy-3-methylbutanoate. (R)-2,3-Dihydroxy-3-methylbutanoate + NADP+ <=> 3-Hydroxy-3-methyl-2-oxobutanoic acid + NADPH + H+ (R04440, EC 1.1.1.86). Catalysed by ketol-acid reductoisomerase: ilv-2.
Alternative to steps 2-3: (S)-2-Acetolactate => (R)-2,3-Dihydroxy-3-methylbutanoate. (R)-2,3-Dihydroxy-3-methylbutanoate + NADP+ <=> (S)-2-Acetolactate + NADPH + H+ (R04439, EC 1.1.1.86). Catalysed by ketol-acid reductoisomerase: ilv-2.
4. (R)-2,3-Dihydroxy-3-methylbutanoate <=> 3-Methyl-2-oxobutanoic acid. (R)-2,3-Dihydroxy-3-methylbutanoate <=> 3-Methyl-2-oxobutanoic acid + H2O (R04441, EC 4.2.1.9). Catalysed by dihydroxy-acid dehydratase: ilvD (ING2E5A_2806).
5. 3-Methyl-2-oxobutanoic acid <=> L-Valine. L-Valine + 2-Oxoglutarate <=> 3-Methyl-2-oxobutanoic acid + L-Glutamate (R01214, EC 2.6.1.42). Catalysed by branched-chain amino acid aminotransferase: ilvE (ING2E5A_0307).
6. New starting compound: 2-Oxobutanoate <=> (S)-2-Aceto-2-hydroxybutanoate. Pyruvate + 2-Oxobutanoate <=> (S)-2-Aceto-2-hydroxybutanoate + CO2 (R08648, EC 2.2.1.6). Catalysed by acetolactate synthase I/II/III large subunit: ilvB; acetolactate synthase I/III small subunit: ilvH.
7. (S)-2-Aceto-2-hydroxybutanoate <=> (R)-3-Hydroxy-3-methyl-2-oxopentanoate (R05069, EC 1.1.1.86). Catalysed by ketol-acid reductoisomerase: ilv-2.
8. (R)-3-Hydroxy-3-methyl-2-oxopentanoate => (R)-2,3-Dihydroxy-3-methylpentanoate. (R)-2,3-Dihydroxy-3-methylpentanoate + NADP+ <=> (R)-3-Hydroxy-3-methyl-2-oxopentanoate + NADPH + H+ (R05068, EC 1.1.1.86). Catalysed by ketol-acid reductoisomerase: ilv-2.
9. (R)-2,3-Dihydroxy-3-methylpentanoate <=> (S)-3-Methyl-2-oxopentanoic acid. (R)-2,3-Dihydroxy-3-methylpentanoate <=> (S)-3-Methyl-2-oxopentanoic acid + H2O (R05070, EC 4.2.1.9). Catalysed by dihydroxy-acid dehydratase: ilvD.
10. (S)-3-Methyl-2-oxopentanoic acid <=> L-Isoleucine. L-Isoleucine + 2-Oxoglutarate <=> (S)-3-Methyl-2-oxopentanoic acid + L-Glutamate (R02199, EC 2.6.1.42). Catalysed by branched-chain amino acid aminotransferase: ilvE.

Reaction sequence 5
1. 5-Phospho-alpha-D-ribose 1-diphosphate <=> 1-(5-Phospho-D-ribosyl)-ATP. 1-(5-Phospho-D-ribosyl)-ATP + Diphosphate <=> ATP + 5-Phospho-alpha-D-ribose 1-diphosphate (R01071, EC 2.4.2.17). Catalysed by ATP phosphoribosyltransferase: hisG (ING2E5A_1603).
2. 1-(5-Phospho-D-ribosyl)-ATP <=> Phosphoribosyl-AMP. 1-(5-Phospho-D-ribosyl)-ATP + H2O <=> Phosphoribosyl-AMP + Diphosphate (R04035, EC 3.6.1.31). Catalysed by phosphoribosyl-AMP cyclohydrolase / phosphoribosyl-ATP pyrophosphohydrolase: hisI (ING2E5A_1596).
3. Phosphoribosyl-AMP <=> 5-(5-Phospho-D-ribosylaminoformimino)-1-(5-phosphoribosyl)-imidazole-4-carboxamide. Phosphoribosyl-AMP + H2O <=> 5-(5-Phospho-D-ribosylaminoformimino)-1-(5-phosphoribosyl)-imidazole-4-carboxamide (R04037, EC 3.5.4.19). Catalysed by phosphoribosyl-AMP cyclohydrolase / phosphoribosyl-ATP pyrophosphohydrolase: hisI.
4. 5-(5-Phospho-D-ribosylaminoformimino)-1-(5-phosphoribosyl)-imidazole-4-carboxamide <=> N-(5'-Phospho-D-1'-ribulosylformimino)-5-amino-1-(5''-phospho-D-ribosyl)-4-imidazolecarboxamide (R04640, EC 5.3.1.16). Catalysed by phosphoribosylformimino-5-aminoimidazole carboxamide ribotide isomerase: hisA (ING2E5A_1598).
5. N-(5'-Phospho-D-1'-ribulosylformimino)-5-amino-1-(5''-phospho-D-ribosyl)-4-imidazolecarboxamide <=> D-erythro-1-(Imidazol-4-yl)glycerol 3-phosphate. N-(5'-Phospho-D-1'-ribulosylformimino)-5-amino-1-(5''-phospho-D-ribosyl)-4-imidazolecarboxamide + L-Glutamine <=> D-erythro-1-(Imidazol-4-yl)glycerol 3-phosphate + 1-(5'-Phosphoribosyl)-5-amino-4-imidazolecarboxamide + L-Glutamate (R04558, EC 4.3.2.10). Catalysed by imidazole glycerol-phosphate synthase subunit HisF: hisF (ING2E5A_1597); imidazole glycerol-phosphate synthase subunit HisH: hisH (ING2E5A_1599).
6. D-erythro-1-(Imidazol-4-yl)glycerol 3-phosphate <=> 3-(Imidazol-4-yl)-2-oxopropyl phosphate. D-erythro-1-(Imidazol-4-yl)glycerol 3-phosphate <=> 3-(Imidazol-4-yl)-2-oxopropyl phosphate + H2O (R03457, EC 4.2.1.19). Catalysed by imidazoleglycerol-phosphate dehydratase / histidinol-phosphatase: hisB (ING2E5A_1600).
7. 3-(Imidazol-4-yl)-2-oxopropyl phosphate <=> L-Histidinol phosphate. L-Histidinol phosphate + 2-Oxoglutarate <=> 3-(Imidazol-4-yl)-2-oxopropyl phosphate + L-Glutamate (R03243, EC 2.6.1.9). Catalysed by histidinol-phosphate aminotransferase: hisC (ING2E5A_1601).
8. L-Histidinol phosphate <=> L-Histidinol. L-Histidinol phosphate + H2O <=> L-Histidinol + Orthophosphate (R03013, EC 3.1.3.15). Catalysed by imidazoleglycerol-phosphate dehydratase / histidinol-phosphatase: hisB.
9. L-Histidinol <=> L-Histidinal. L-Histidinol + NAD+ <=> L-Histidinal + NADH + H+ (R03012, EC 1.1.1.23). Catalysed by histidinol dehydrogenase: hisD (ING2E5A_1602).
10. L-Histidinal <=> L-Histidine. L-Histidinal + H2O + NAD+ <=> L-Histidine + NADH + H+ (R01163, EC 1.1.1.23). Catalysed by histidinol dehydrogenase: hisD.

Reaction sequence 6
1. alpha-D-Glucose <=> alpha-D-Glucose 6-phosphate. ATP + alpha-D-Glucose <=> ADP + alpha-D-Glucose 6-phosphate (R01786, EC 2.7.1.2). Catalysed by glucokinase: glcK1 (ING2E5A_0340), glcK3 (ING2E5A_1496), glcK5 (ING2E5A_1807), ING2E5A_1977.
2. alpha-D-Glucose 6-phosphate <=> D-Fructose 6-phosphate (R13199, EC 5.3.1.9). Catalysed by glucose-6-phosphate isomerase: pgi (ING2E5A_0843).
3. D-Fructose 6-phosphate <=> D-Fructose 1,6-bisphosphate. ATP + D-Fructose 6-phosphate <=> ADP + D-Fructose 1,6-bisphosphate (R00756, EC 2.7.1.11). Catalysed by 6-phosphofructokinase 1: pfkA2 (ING2E5A_1047); ATP-dependent phosphofructokinase / diphosphate-dependent phosphofructokinase: pfkA3 (ING2E5A_0691).
4. D-Fructose 1,6-bisphosphate <=> Glycerone phosphate + D-Glyceraldehyde 3-phosphate (R01068, EC 4.1.2.13). Catalysed by fructose-bisphosphate aldolase, class II: fba (ING2E5A_1994).
5. Glycerone phosphate <=> D-Glyceraldehyde 3-phosphate. D-Glyceraldehyde 3-phosphate <=> Glycerone phosphate (R01015, EC 5.3.1.1). Catalysed by triosephosphate isomerase (TIM): tpiA_1 (ING2E5A_1262), tpiA_3 (ING2E5A_2781).
6. D-Glyceraldehyde 3-phosphate <=> 3-Phospho-D-glyceroyl phosphate. D-Glyceraldehyde 3-phosphate + Orthophosphate + NAD+ <=> 3-Phospho-D-glyceroyl phosphate + NADH + H+ (R01061, EC 1.2.1.12). Catalysed by glyceraldehyde 3-phosphate dehydrogenase (phosphorylating): GAPC (ING2E5A_1422).
7. 3-Phospho-D-glyceroyl phosphate <=> 3-Phospho-D-glycerate. ATP + 3-Phospho-D-glycerate <=> ADP + 3-Phospho-D-glyceroyl phosphate (R01512, EC 2.7.2.3). Catalysed by phosphoglycerate kinase: pgk (ING2E5A_2673).
8. 3-Phospho-D-glycerate <=> 2-Phospho-D-glycerate. 2-Phospho-D-glycerate <=> 3-Phospho-D-glycerate (R01518, EC 5.4.2.11, 5.4.2.12). Catalysed by 2,3-bisphosphoglycerate-dependent phosphoglycerate mutase: gpmA (ING2E5A_0464); 2,3-bisphosphoglycerate-independent phosphoglycerate mutase: apgM (ING2E5A_0098).
9. 2-Phospho-D-glycerate <=> Phosphoenolpyruvate. 2-Phospho-D-glycerate <=> Phosphoenolpyruvate + H2O (R00658, EC 4.2.1.11). Catalysed by enolase 1/2/3: eno (ING2E5A_2716).
10. Phosphoenolpyruvate <=> Pyruvate. ATP + Pyruvate <=> ADP + Phosphoenolpyruvate (R00200, EC 2.7.1.40). Catalysed by pyruvate kinase: pyk (ING2E5A_2665).

Reaction sequence 7
1. L-Aspartate <=> 4-Phospho-L-aspartate. ATP + L-Aspartate <=> ADP + 4-Phospho-L-aspartate (R00480, EC 2.7.2.4). Catalysed by aspartate kinase: ask (ING2E5A_3055); bifunctional aspartokinase / homoserine dehydrogenase 1: thrA (ING2E5A_0097).
2. 4-Phospho-L-aspartate <=> L-Aspartate 4-semialdehyde. L-Aspartate 4-semialdehyde + Orthophosphate + NADP+ <=> 4-Phospho-L-aspartate + NADPH + H+ (R02291, EC 1.2.1.11). Catalysed by aspartate-semialdehyde dehydrogenase: asd (ING2E5A_0192).
3. L-Aspartate 4-semialdehyde <=> (2S,4S)-4-Hydroxy-2,3,4,5-tetrahydrodipicolinate. L-Aspartate 4-semialdehyde + Pyruvate <=> (2S,4S)-4-Hydroxy-2,3,4,5-tetrahydrodipicolinate + H2O (R10147, EC 4.3.3.7). Catalysed by 4-hydroxy-tetrahydrodipicolinate synthase: dapA_3 (ING2E5A_2488).
4. (2S,4S)-4-Hydroxy-2,3,4,5-tetrahydrodipicolinate <=> 2,3,4,5-Tetrahydrodipicolinate. 2,3,4,5-Tetrahydrodipicolinate + NAD+ + H2O <=> (2S,4S)-4-Hydroxy-2,3,4,5-tetrahydrodipicolinate + NADH + H+ (R04198, EC 1.17.1.8). Catalysed by 4-hydroxy-tetrahydrodipicolinate reductase: dapB (ING2E5A_0638). Alternatively: 2,3,4,5-Tetrahydrodipicolinate + NADP+ + H2O <=> (2S,4S)-4-Hydroxy-2,3,4,5-tetrahydrodipicolinate + NADPH + H+ (R04199, EC 1.17.1.8). Catalysed by 4-hydroxy-tetrahydrodipicolinate reductase: dapB.
5. 2,3,4,5-Tetrahydrodipicolinate <=> LL-2,6-Diaminoheptanedioate. LL-2,6-Diaminoheptanedioate + 2-Oxoglutarate <=> 2,3,4,5-Tetrahydrodipicolinate + L-Glutamate + H2O (R07613, EC 2.6.1.83). Catalysed by LL-diaminopimelate aminotransferase: dapL_1 (ING2E5A_0030), dapL_3 (ING2E5A_2387).
6. LL-2,6-Diaminoheptanedioate <=> meso-2,6-Diaminoheptanedioate (R02735, EC 5.1.1.7). Catalysed by diaminopimelate epimerase: dapF (ING2E5A_2388).
7. meso-2,6-Diaminoheptanedioate <=> L-Lysine. meso-2,6-Diaminoheptanedioate <=> L-Lysine + CO2 (R00451, EC 4.1.1.20). Catalysed by diaminopimelate decarboxylase: lysA (ING2E5A_2640).

Reaction sequence 8
1. GTP <=> Formamidopyrimidine nucleoside triphosphate. Reaction R00428 (folE), as in step 1 of reaction sequence 3.
2. Formamidopyrimidine nucleoside triphosphate <=> 2,5-Diaminopyrimidine nucleoside triphosphate. Reaction R05046 (folE), as in step 2 of reaction sequence 3.
3. 2,5-Diaminopyrimidine nucleoside triphosphate <=> 2,5-Diamino-6-(5'-triphosphoryl-3',4'-trihydroxy-2'-oxopentyl)-amino-4-oxopyrimidine. Reaction R05048 (folE), as in step 3 of reaction sequence 3.
4. 2,5-Diamino-6-(5'-triphosphoryl-3',4'-trihydroxy-2'-oxopentyl)-amino-4-oxopyrimidine <=> 7,8-Dihydroneopterin 3'-triphosphate. Reaction R04639 (folE), as in step 4 of reaction sequence 3.
5. 7,8-Dihydroneopterin 3'-triphosphate <=> 6-Carboxy-5,6,7,8-tetrahydropterin. 7,8-Dihydroneopterin 3'-triphosphate + H2O <=> 6-Carboxy-5,6,7,8-tetrahydropterin + Acetaldehyde + Triphosphate (R09959, EC 4.1.2.50). Catalysed by 6-pyruvoyltetrahydropterin/6-carboxytetrahydropterin synthase: queD (ING2E5A_0196).
6. 6-Carboxy-5,6,7,8-tetrahydropterin <=> 7-Carboxy-7-carbaguanine. 6-Carboxy-5,6,7,8-tetrahydropterin <=> 7-Carboxy-7-carbaguanine + Ammonia (R10002, EC 4.3.99.3). Catalysed by 7-carboxy-7-deazaguanine synthase: queE (ING2E5A_0195).
7. 7-Carboxy-7-carbaguanine <=> 7-Cyano-7-carbaguanine. 2 ATP + Ammonia + 7-Carboxy-7-carbaguanine <=> 2 AMP + 2 Diphosphate + 7-Cyano-7-carbaguanine (R09978, EC 6.3.4.20). Catalysed by 7-cyano-7-deazaguanine synthase: queC (ING2E5A_1622).

This pathway is Metabolic pathways - Petrimonas mucosa.
KEGG pathway pmuc01100
Class: Pathway map
